Serratia_liquefaciens_S38_bc38__testmultiplegenomes_RAST_fbamodel_SEED_model (TheMEMOLab/SalmonMicrobialGenomeAtlas_SMGA): Transport (part 3 of 3)
Organism: Serratia liquefaciens
203 reactions and 378 genes.
The model file names no subsystems; reactions are grouped by the subsystem or pathway that their identifiers have in BiGG, VMH, KEGG or MetaCyc, so a group may be only a fragment of its pathway.

- H+ [extracellular_0] + L-Fucose [extracellular_0] <-> H+ [cytosol_0] + L-Fucose [cytosol_0]. L fucose transport via proton symport, encoded by Serratia_liquefaciens_S38_bc38__testmultiplegenomes.RAST.CDS.2426.
- H2O [cytosol_0] + ATP [cytosol_0] + H2S2O3 [extracellular_0] -> ADP [cytosol_0] + Phosphate [cytosol_0] + H+ [cytosol_0] + H2S2O3 [cytosol_0]. thiosulfate transport via ABC system (EC 3.6.3.25, 7.3.2.d), encoded by Serratia_liquefaciens_S38_bc38__testmultiplegenomes.RAST.CDS.4410 or Serratia_liquefaciens_S38_bc38__testmultiplegenomes.RAST.CDS.4407.
- H2O [cytosol_0] + ATP [cytosol_0] + Maltohexaose [extracellular_0] -> ADP [cytosol_0] + Phosphate [cytosol_0] + H+ [cytosol_0] + Maltohexaose [cytosol_0]. maltohexaose transport via ABC system (periplasm), encoded by Serratia_liquefaciens_S38_bc38__testmultiplegenomes.RAST.CDS.3464 or (Serratia_liquefaciens_S38_bc38__testmultiplegenomes.RAST.CDS.3463 or Serratia_liquefaciens_S38_bc38__testmultiplegenomes.RAST.CDS.367).
- H+ [extracellular_0] + Cyanate [extracellular_0] <-> H+ [cytosol_0] + Cyanate [cytosol_0]. Cyanate transport via proton symport (periplasm), encoded by Serratia_liquefaciens_S38_bc38__testmultiplegenomes.RAST.CDS.2926.
- H+ [extracellular_0] + L-Tyrosine [extracellular_0] <-> H+ [cytosol_0] + L-Tyrosine [cytosol_0]. TYRt6 (EC 2.A.3.1.-), encoded by Serratia_liquefaciens_S38_bc38__testmultiplegenomes.RAST.CDS.3834 or Serratia_liquefaciens_S38_bc38__testmultiplegenomes.RAST.CDS.4598.
- H+ [extracellular_0] + K+ [cytosol_0] -> H+ [cytosol_0] + K+ [extracellular_0]. potassium transport out via proton antiport (EC 2.A.37.-.-), encoded by Serratia_liquefaciens_S38_bc38__testmultiplegenomes.RAST.CDS.3376 or Serratia_liquefaciens_S38_bc38__testmultiplegenomes.RAST.CDS.2352.
- H2O [cytosol_0] + ATP [cytosol_0] + Mn2+ [extracellular_0] -> ADP [cytosol_0] + Phosphate [cytosol_0] + Mn2+ [cytosol_0] + H+ [cytosol_0]. ABC type manganese permease complex (EC 3.6.3.35, 3.A.1.15.-, 7.2.2.c), encoded by Serratia_liquefaciens_S38_bc38__testmultiplegenomes.RAST.CDS.774 and Serratia_liquefaciens_S38_bc38__testmultiplegenomes.RAST.CDS.772 and Serratia_liquefaciens_S38_bc38__testmultiplegenomes.RAST.CDS.773 and Serratia_liquefaciens_S38_bc38__testmultiplegenomes.RAST.CDS.771.
- H2O [cytosol_0] + ATP [cytosol_0] + Vitamin B12 [extracellular_0] -> ADP [cytosol_0] + Phosphate [cytosol_0] + H+ [cytosol_0] + Vitamin B12 [cytosol_0]. Vitamin ABC transport, encoded by Serratia_liquefaciens_S38_bc38__testmultiplegenomes.RAST.CDS.2280 or Serratia_liquefaciens_S38_bc38__testmultiplegenomes.RAST.CDS.749 or Serratia_liquefaciens_S38_bc38__testmultiplegenomes.RAST.CDS.747.
- H+ [extracellular_0] + Choline [extracellular_0] <-> H+ [cytosol_0] + Choline [cytosol_0]. choline transport via proton symport (periplasm), encoded by Serratia_liquefaciens_S38_bc38__testmultiplegenomes.RAST.CDS.1479 or Serratia_liquefaciens_S38_bc38__testmultiplegenomes.RAST.CDS.3899.
- H2O [cytosol_0] + ATP [cytosol_0] + methanesulfonate [extracellular_0] -> ADP [cytosol_0] + Phosphate [cytosol_0] + H+ [cytosol_0] + methanesulfonate [cytosol_0]. methanesulfonate transport via ABC system, encoded by Serratia_liquefaciens_S38_bc38__testmultiplegenomes.RAST.CDS.1258 or Serratia_liquefaciens_S38_bc38__testmultiplegenomes.RAST.CDS.1599 or Serratia_liquefaciens_S38_bc38__testmultiplegenomes.RAST.CDS.1260 or Serratia_liquefaciens_S38_bc38__testmultiplegenomes.RAST.CDS.1261.
- H+ [extracellular_0] + Uracil [extracellular_0] <-> H+ [cytosol_0] + Uracil [cytosol_0]. Uracil permease (EC 2.A.40.-.-), encoded by (Serratia_liquefaciens_S38_bc38__testmultiplegenomes.RAST.CDS.2174 or Serratia_liquefaciens_S38_bc38__testmultiplegenomes.RAST.CDS.3801) or Serratia_liquefaciens_S38_bc38__testmultiplegenomes.RAST.CDS.1155 or Serratia_liquefaciens_S38_bc38__testmultiplegenomes.RAST.CDS.4335 or Serratia_liquefaciens_S38_bc38__testmultiplegenomes.RAST.CDS.4335.
- H2O [cytosol_0] + ATP [cytosol_0] + L-Glutamine [extracellular_0] -> ADP [cytosol_0] + Phosphate [cytosol_0] + L-Glutamine [cytosol_0] + H+ [cytosol_0]. ATP phosphohydrolase polar amino acid importing (EC 3.6.3.21, 7.4.2.1), encoded by (Serratia_liquefaciens_S38_bc38__testmultiplegenomes.RAST.CDS.1516 or Serratia_liquefaciens_S38_bc38__testmultiplegenomes.RAST.CDS.2153 or Serratia_liquefaciens_S38_bc38__testmultiplegenomes.RAST.CDS.2247) or (Serratia_liquefaciens_S38_bc38__testmultiplegenomes.RAST.CDS.1514 or Serratia_liquefaciens_S38_bc38__testmultiplegenomes.RAST.CDS.2245) or Serratia_liquefaciens_S38_bc38__testmultiplegenomes.RAST.CDS.1515.
- L-Glutamine [extracellular_0] + H+ [extracellular_0] <-> H+ [cytosol_0] + L-Glutamine [cytosol_0]. L-glutamine reversible transport via proton symport, encoded by unknown gene.
- H+ [extracellular_0] + ocdca [extracellular_0] <-> H+ [cytosol_0] + ocdca [cytosol_0]. Octadecanoate transport via proton symport, encoded by Serratia_liquefaciens_S38_bc38__testmultiplegenomes.RAST.CDS.4491.
- Methanol [extracellular_0] <-> Methanol [cytosol_0]. Methanol diffusion, encoded by unknown gene.
- K+ [cytosol_0] -> K+ [extracellular_0]. Potassium uptake (EC 1.A.1.-.-), encoded by Serratia_liquefaciens_S38_bc38__testmultiplegenomes.RAST.CDS.357 or Serratia_liquefaciens_S38_bc38__testmultiplegenomes.RAST.CDS.1517 or Serratia_liquefaciens_S38_bc38__testmultiplegenomes.RAST.CDS.1518.
- H+ [extracellular_0] + Thymine [extracellular_0] <-> H+ [cytosol_0] + Thymine [cytosol_0]. thymine transport in/out via proton symport, encoded by Serratia_liquefaciens_S38_bc38__testmultiplegenomes.RAST.CDS.1155.
- H+ [extracellular_0] + LACT [extracellular_0] <-> H+ [cytosol_0] + LACT [cytosol_0]. Lactose transport via proton symport (periplasm), encoded by Serratia_liquefaciens_S38_bc38__testmultiplegenomes.RAST.CDS.4872.
- H2O [cytosol_0] + ATP [cytosol_0] + Thiamin [extracellular_0] -> ADP [cytosol_0] + Phosphate [cytosol_0] + H+ [cytosol_0] + Thiamin [cytosol_0]. thiamine transport via ABC system (EC 7.6.2.p), encoded by Serratia_liquefaciens_S38_bc38__testmultiplegenomes.RAST.CDS.2332 and (Serratia_liquefaciens_S38_bc38__testmultiplegenomes.RAST.CDS.2331 or Serratia_liquefaciens_S38_bc38__testmultiplegenomes.RAST.CDS.2330) and Serratia_liquefaciens_S38_bc38__testmultiplegenomes.RAST.CDS.2333.
- L-Phenylalanine [extracellular_0] + H+ [extracellular_0] <-> L-Phenylalanine [cytosol_0] + H+ [cytosol_0]. PHEt6 (EC 2.A.3.1.-), encoded by Serratia_liquefaciens_S38_bc38__testmultiplegenomes.RAST.CDS.3834 and Serratia_liquefaciens_S38_bc38__testmultiplegenomes.RAST.CDS.24.
- H+ [extracellular_0] + L-Inositol [extracellular_0] <-> H+ [cytosol_0] + L-Inositol [cytosol_0]. Myo inositol transporter 1, encoded by Serratia_liquefaciens_S38_bc38__testmultiplegenomes.RAST.CDS.3271.
- H+ [extracellular_0] + Adenine [extracellular_0] <-> H+ [cytosol_0] + Adenine [cytosol_0]. adenine transport in via proton symport, encoded by Serratia_liquefaciens_S38_bc38__testmultiplegenomes.RAST.CDS.3019.
- H2O [cytosol_0] + ATP [cytosol_0] + L-Cystine [extracellular_0] <-> ADP [cytosol_0] + Phosphate [cytosol_0] + H+ [cytosol_0] + L-Cystine [cytosol_0]. L-cystine transport via ABC system (EC 3.A.1.3.-), encoded by Serratia_liquefaciens_S38_bc38__testmultiplegenomes.RAST.CDS.5018 or Serratia_liquefaciens_S38_bc38__testmultiplegenomes.RAST.CDS.5017 or Serratia_liquefaciens_S38_bc38__testmultiplegenomes.RAST.CDS.5019.
- H2O [cytosol_0] + ATP [cytosol_0] + GSH [extracellular_0] -> ADP [cytosol_0] + Phosphate [cytosol_0] + GSH [cytosol_0] + H+ [cytosol_0]. Reduced glutathione via ABC system (periplasm) (EC 7.4.2.i), encoded by Serratia_liquefaciens_S38_bc38__testmultiplegenomes.RAST.CDS.1445 or Serratia_liquefaciens_S38_bc38__testmultiplegenomes.RAST.CDS.1444 or Serratia_liquefaciens_S38_bc38__testmultiplegenomes.RAST.CDS.1447 or Serratia_liquefaciens_S38_bc38__testmultiplegenomes.RAST.CDS.1446.
- H2O [cytosol_0] + ATP [cytosol_0] + Calomide [extracellular_0] -> ADP [cytosol_0] + Phosphate [cytosol_0] + H+ [cytosol_0] + Calomide [cytosol_0]. Adenosylcobalamin transport via ABC system (periplasm) (EC 3.6.3.33), encoded by Serratia_liquefaciens_S38_bc38__testmultiplegenomes.RAST.CDS.749 or Serratia_liquefaciens_S38_bc38__testmultiplegenomes.RAST.CDS.2280 or Serratia_liquefaciens_S38_bc38__testmultiplegenomes.RAST.CDS.747.
- H2O [cytosol_0] + ATP [cytosol_0] + Ala-Ala [extracellular_0] -> ADP [cytosol_0] + Phosphate [cytosol_0] + H+ [cytosol_0] + Ala-Ala [cytosol_0]. D-alanyl-D-alanine (DalaDala) transport via ABC system (periplasm) (EC 3.6.3.23), encoded by Serratia_liquefaciens_S38_bc38__testmultiplegenomes.RAST.CDS.2893 or Serratia_liquefaciens_S38_bc38__testmultiplegenomes.RAST.CDS.2891 or Serratia_liquefaciens_S38_bc38__testmultiplegenomes.RAST.CDS.2895 or Serratia_liquefaciens_S38_bc38__testmultiplegenomes.RAST.CDS.2894 or Serratia_liquefaciens_S38_bc38__testmultiplegenomes.RAST.CDS.2892.
- H+ [extracellular_0] + 2 Cl- [cytosol_0] -> H+ [cytosol_0] + 2 Cl- [extracellular_0]. Chlorideproton antiport, encoded by Serratia_liquefaciens_S38_bc38__testmultiplegenomes.RAST.CDS.2284.
- H+ [extracellular_0] + Enterobactin [cytosol_0] <-> H+ [cytosol_0] + Enterobactin [extracellular_0]. enterochelin transport (secretion), encoded by Serratia_liquefaciens_S38_bc38__testmultiplegenomes.RAST.CDS.4442.
- L-Threonine [extracellular_0] + H+ [extracellular_0] <-> H+ [cytosol_0] + L-Threonine [cytosol_0]. THRt2, encoded by unknown gene.
- Niacin [extracellular_0] <-> Niacin [cytosol_0]. Nicotinate transport Plasma membrane, encoded by unknown gene.
- S-Adenosyl-L-methionine [extracellular_0] + H+ [extracellular_0] <-> S-Adenosyl-L-methionine [cytosol_0] + H+ [cytosol_0]. S adenosylmethionine permease SAM3, encoded by unknown gene.
- L-Cysteine [extracellular_0] + H+ [extracellular_0] <-> L-Cysteine [cytosol_0] + H+ [cytosol_0]. L-cysteine reversible transport via proton symport, encoded by unknown gene.
- H+ [extracellular_0] + BIOT [extracellular_0] <-> BIOT [cytosol_0] + H+ [cytosol_0]. Biotin uptake, encoded by unknown gene.
- Riboflavin [extracellular_0] + H+ [extracellular_0] <-> H+ [cytosol_0] + Riboflavin [cytosol_0]. riboflavin transport in via proton symport, encoded by unknown gene.
- Pyridoxal [extracellular_0] <-> Pyridoxal [cytosol_0]. Pyridoxal transport, encoded by unknown gene.
- H+ [extracellular_0] + Folate [extracellular_0] <-> Folate [cytosol_0] + H+ [cytosol_0]. folate transport via proton simport, encoded by unknown gene.
- Formate [cytosol_0] + 3 H+ [cytosol_0] + Ubiquinone-8 [cytosol_0] -> CO2 [cytosol_0] + 2 H+ [extracellular_0] + Ubiquinol-8 [cytosol_0]. formate dehydrogenase (quinone-8: 2 protons) (EC 1.2.2.1), encoded by Serratia_liquefaciens_S38_bc38__testmultiplegenomes.RAST.CDS.2945 and Serratia_liquefaciens_S38_bc38__testmultiplegenomes.RAST.CDS.2946 and Serratia_liquefaciens_S38_bc38__testmultiplegenomes.RAST.CDS.453 and (Serratia_liquefaciens_S38_bc38__testmultiplegenomes.RAST.CDS.2947 or Serratia_liquefaciens_S38_bc38__testmultiplegenomes.RAST.CDS.2948).
- H2O [cytosol_0] + ATP [cytosol_0] + Cu2+ [cytosol_0] -> ADP [cytosol_0] + Phosphate [cytosol_0] + Cu2+ [extracellular_0] + H+ [cytosol_0]. Copper transporting ATPase (EC 3.6.3.-, 3.6.3.4, 3.A.3.-.-), encoded by Serratia_liquefaciens_S38_bc38__testmultiplegenomes.RAST.CDS.2822 or Serratia_liquefaciens_S38_bc38__testmultiplegenomes.RAST.CDS.981 or Serratia_liquefaciens_S38_bc38__testmultiplegenomes.RAST.CDS.1928 or Serratia_liquefaciens_S38_bc38__testmultiplegenomes.RAST.CDS.268.
- H2O [cytosol_0] + ATP [cytosol_0] + Cu2+ [extracellular_0] -> ADP [cytosol_0] + Phosphate [cytosol_0] + Cu2+ [cytosol_0] + H+ [cytosol_0]. Copper transport via ABC system, encoded by Serratia_liquefaciens_S38_bc38__testmultiplegenomes.RAST.CDS.268 or Serratia_liquefaciens_S38_bc38__testmultiplegenomes.RAST.CDS.1928 or Serratia_liquefaciens_S38_bc38__testmultiplegenomes.RAST.CDS.2822 or Serratia_liquefaciens_S38_bc38__testmultiplegenomes.RAST.CDS.981.
- Formate [extracellular_0] + H+ [extracellular_0] <-> Formate [cytosol_0] + H+ [cytosol_0]. formate transport in via proton symport, encoded by Serratia_liquefaciens_S38_bc38__testmultiplegenomes.RAST.CDS.1296 or Serratia_liquefaciens_S38_bc38__testmultiplegenomes.RAST.CDS.4450.
- Formate [cytosol_0] + Oxalate [extracellular_0] <-> Formate [extracellular_0] + Oxalate [cytosol_0]. TRANS-RXN-213.ce, encoded by Serratia_liquefaciens_S38_bc38__testmultiplegenomes.RAST.CDS.4462.
- H+ [extracellular_0] + 4-Hydroxybenzoate [extracellular_0] <-> H+ [cytosol_0] + 4-Hydroxybenzoate [cytosol_0]. 4-Hydroxybenzoate transport via proton symport, encoded by Serratia_liquefaciens_S38_bc38__testmultiplegenomes.RAST.CDS.3907 or Serratia_liquefaciens_S38_bc38__testmultiplegenomes.RAST.CDS.1863 or Serratia_liquefaciens_S38_bc38__testmultiplegenomes.RAST.CDS.4257 or Serratia_liquefaciens_S38_bc38__testmultiplegenomes.RAST.CDS.4046 or Serratia_liquefaciens_S38_bc38__testmultiplegenomes.RAST.CDS.2259.
- H+ [extracellular_0] + 4-Hydroxybenzoate [cytosol_0] -> H+ [cytosol_0] + 4-Hydroxybenzoate [extracellular_0]. Transport of 4 hydroxybenzoate, encoded by Serratia_liquefaciens_S38_bc38__testmultiplegenomes.RAST.CDS.3542 or Serratia_liquefaciens_S38_bc38__testmultiplegenomes.RAST.CDS.3543.
- L-Proline [extracellular_0] + Na+ [extracellular_0] <-> L-Proline [cytosol_0] + Na+ [cytosol_0]. Na plus Proline L symporter, encoded by Serratia_liquefaciens_S38_bc38__testmultiplegenomes.RAST.CDS.5023.
- L-Proline [cytosol_0] -> L-Proline [extracellular_0]. L-proline transport via diffusion (extracellular to periplasm), encoded by Serratia_liquefaciens_S38_bc38__testmultiplegenomes.RAST.CDS.1100 or Serratia_liquefaciens_S38_bc38__testmultiplegenomes.RAST.CDS.3468 or Serratia_liquefaciens_S38_bc38__testmultiplegenomes.RAST.CDS.2379.
- H2O [cytosol_0] + ATP [cytosol_0] + L-Proline [extracellular_0] -> ADP [cytosol_0] + Phosphate [cytosol_0] + H+ [cytosol_0] + L-Proline [cytosol_0]. nonpolar amino acid transporting ATPase (EC 3.6.3.22), encoded by Serratia_liquefaciens_S38_bc38__testmultiplegenomes.RAST.CDS.4126 or Serratia_liquefaciens_S38_bc38__testmultiplegenomes.RAST.CDS.4125 or Serratia_liquefaciens_S38_bc38__testmultiplegenomes.RAST.CDS.2263 or Serratia_liquefaciens_S38_bc38__testmultiplegenomes.RAST.CDS.2264 or (Serratia_liquefaciens_S38_bc38__testmultiplegenomes.RAST.CDS.4124 or Serratia_liquefaciens_S38_bc38__testmultiplegenomes.RAST.CDS.4123) or Serratia_liquefaciens_S38_bc38__testmultiplegenomes.RAST.CDS.2265.
- H+ [cytosol_0] + L-Proline [cytosol_0] -> H+ [extracellular_0] + L-Proline [extracellular_0]. L-proline transport in via proton symport, encoded by (Serratia_liquefaciens_S38_bc38__testmultiplegenomes.RAST.CDS.3468 or Serratia_liquefaciens_S38_bc38__testmultiplegenomes.RAST.CDS.1100 or Serratia_liquefaciens_S38_bc38__testmultiplegenomes.RAST.CDS.2379) or Serratia_liquefaciens_S38_bc38__testmultiplegenomes.RAST.CDS.2036.
- L-Lysine [extracellular_0] + H+ [extracellular_0] + Cadaverine [cytosol_0] <-> L-Lysine [cytosol_0] + H+ [cytosol_0] + Cadaverine [extracellular_0]. Lysine/Cadaverine antiporter (periplasm), encoded by Serratia_liquefaciens_S38_bc38__testmultiplegenomes.RAST.CDS.4090.
- L-Lysine [extracellular_0] + H+ [extracellular_0] <-> L-Lysine [cytosol_0] + H+ [cytosol_0]. L-lysine transport in via proton symport (periplasm), encoded by Serratia_liquefaciens_S38_bc38__testmultiplegenomes.RAST.CDS.4661.
- L-Lysine [cytosol_0] + H+ [extracellular_0] -> L-Lysine [extracellular_0] + H+ [cytosol_0]. L lysine transport out via proton antiport reversible, encoded by Serratia_liquefaciens_S38_bc38__testmultiplegenomes.RAST.CDS.3368 or Serratia_liquefaciens_S38_bc38__testmultiplegenomes.RAST.CDS.2493 or Serratia_liquefaciens_S38_bc38__testmultiplegenomes.RAST.CDS.4346 or Serratia_liquefaciens_S38_bc38__testmultiplegenomes.RAST.CDS.1541 or Serratia_liquefaciens_S38_bc38__testmultiplegenomes.RAST.CDS.2956 or Serratia_liquefaciens_S38_bc38__testmultiplegenomes.RAST.CDS.1638.
- H2O [cytosol_0] + ATP [cytosol_0] + L-Lysine [extracellular_0] -> ADP [cytosol_0] + Phosphate [cytosol_0] + L-Lysine [cytosol_0] + H+ [cytosol_0]. ATP phosphohydrolase polar amino acid importing (EC 3.6.3.21), encoded by (Serratia_liquefaciens_S38_bc38__testmultiplegenomes.RAST.CDS.501 or Serratia_liquefaciens_S38_bc38__testmultiplegenomes.RAST.CDS.4545) or (Serratia_liquefaciens_S38_bc38__testmultiplegenomes.RAST.CDS.4544 or Serratia_liquefaciens_S38_bc38__testmultiplegenomes.RAST.CDS.502) or Serratia_liquefaciens_S38_bc38__testmultiplegenomes.RAST.CDS.4547 or (Serratia_liquefaciens_S38_bc38__testmultiplegenomes.RAST.CDS.500 or Serratia_liquefaciens_S38_bc38__testmultiplegenomes.RAST.CDS.4546).
- L-Glutamate [extracellular_0] + Na+ [extracellular_0] <-> L-Glutamate [cytosol_0] + Na+ [cytosol_0]. Na plus glutamate symport, encoded by Serratia_liquefaciens_S38_bc38__testmultiplegenomes.RAST.CDS.3079.
- L-Glutamate [cytosol_0] + H+ [cytosol_0] -> L-Glutamate [extracellular_0] + H+ [extracellular_0]. GLUt2, encoded by Serratia_liquefaciens_S38_bc38__testmultiplegenomes.RAST.CDS.2722 or Serratia_liquefaciens_S38_bc38__testmultiplegenomes.RAST.CDS.2722.
- H2O [cytosol_0] + ATP [cytosol_0] + L-Glutamate [extracellular_0] -> ADP [cytosol_0] + Phosphate [cytosol_0] + L-Glutamate [cytosol_0] + H+ [cytosol_0]. ATP phosphohydrolase polar amino acid importing (EC 3.6.3.21), encoded by Serratia_liquefaciens_S38_bc38__testmultiplegenomes.RAST.CDS.1824 or Serratia_liquefaciens_S38_bc38__testmultiplegenomes.RAST.CDS.1822 or Serratia_liquefaciens_S38_bc38__testmultiplegenomes.RAST.CDS.1823 or Serratia_liquefaciens_S38_bc38__testmultiplegenomes.RAST.CDS.1821.
- H2O [cytosol_0] + ATP [cytosol_0] + L-Leucine [extracellular_0] -> ADP [cytosol_0] + Phosphate [cytosol_0] + H+ [cytosol_0] + L-Leucine [cytosol_0]. nonpolar amino acid transporting ATPase (EC 3.6.3.22), encoded by Serratia_liquefaciens_S38_bc38__testmultiplegenomes.RAST.CDS.2796 or Serratia_liquefaciens_S38_bc38__testmultiplegenomes.RAST.CDS.2795 or Serratia_liquefaciens_S38_bc38__testmultiplegenomes.RAST.CDS.2798 or Serratia_liquefaciens_S38_bc38__testmultiplegenomes.RAST.CDS.3076 or Serratia_liquefaciens_S38_bc38__testmultiplegenomes.RAST.CDS.2799 or Serratia_liquefaciens_S38_bc38__testmultiplegenomes.RAST.CDS.330 or Serratia_liquefaciens_S38_bc38__testmultiplegenomes.RAST.CDS.331 or Serratia_liquefaciens_S38_bc38__testmultiplegenomes.RAST.CDS.2797 or Serratia_liquefaciens_S38_bc38__testmultiplegenomes.RAST.CDS.2794.
- H+ [extracellular_0] + L-Leucine [cytosol_0] <-> H+ [cytosol_0] + L-Leucine [extracellular_0]. L-leucine transport in via proton antiport (vacuolar), encoded by Serratia_liquefaciens_S38_bc38__testmultiplegenomes.RAST.CDS.3705.
- H+ [extracellular_0] + L-Leucine [extracellular_0] -> H+ [cytosol_0] + L-Leucine [cytosol_0]. Branched chain amino acid:H+ symporter (Leucine), encoded by unknown gene.
- H2O [cytosol_0] + ATP [cytosol_0] + L-Methionine [extracellular_0] -> ADP [cytosol_0] + Phosphate [cytosol_0] + L-Methionine [cytosol_0] + H+ [cytosol_0]. nonpolar amino acid transporting ATPase (EC 3.6.3.22), encoded by ((Serratia_liquefaciens_S38_bc38__testmultiplegenomes.RAST.CDS.4104 or Serratia_liquefaciens_S38_bc38__testmultiplegenomes.RAST.CDS.1624) and (Serratia_liquefaciens_S38_bc38__testmultiplegenomes.RAST.CDS.931 or Serratia_liquefaciens_S38_bc38__testmultiplegenomes.RAST.CDS.4103 or Serratia_liquefaciens_S38_bc38__testmultiplegenomes.RAST.CDS.1625)) or (Serratia_liquefaciens_S38_bc38__testmultiplegenomes.RAST.CDS.1623 or Serratia_liquefaciens_S38_bc38__testmultiplegenomes.RAST.CDS.4105).
- L-Methionine [cytosol_0] + H+ [extracellular_0] <-> L-Methionine [extracellular_0] + H+ [cytosol_0]. L-methionine transport out via proton antiport, encoded by Serratia_liquefaciens_S38_bc38__testmultiplegenomes.RAST.CDS.3705.
- H+ [extracellular_0] + L-Methionine [extracellular_0] -> H+ [cytosol_0] + L-Methionine [cytosol_0]. L-methionine reversible transport via proton symport, encoded by unknown gene.
- H2O [cytosol_0] + ATP [cytosol_0] + Zn2+ [extracellular_0] -> ADP [cytosol_0] + Phosphate [cytosol_0] + Zn2+ [cytosol_0] + H+ [cytosol_0]. zinc transport via ABC system (EC 3.A.1.15.-, 7.2.2.s), encoded by (Serratia_liquefaciens_S38_bc38__testmultiplegenomes.RAST.CDS.1958 or Serratia_liquefaciens_S38_bc38__testmultiplegenomes.RAST.CDS.80) or (Serratia_liquefaciens_S38_bc38__testmultiplegenomes.RAST.CDS.1959 or Serratia_liquefaciens_S38_bc38__testmultiplegenomes.RAST.CDS.78) or (Serratia_liquefaciens_S38_bc38__testmultiplegenomes.RAST.CDS.79 or Serratia_liquefaciens_S38_bc38__testmultiplegenomes.RAST.CDS.1960).
- Zn2+ [cytosol_0] + H+ [extracellular_0] + K+ [extracellular_0] <-> Zn2+ [extracellular_0] + H+ [cytosol_0] + K+ [cytosol_0]. ZN2t4, encoded by Serratia_liquefaciens_S38_bc38__testmultiplegenomes.RAST.CDS.1751.
- H2O [cytosol_0] + ATP [cytosol_0] + Spermidine [extracellular_0] -> ADP [cytosol_0] + Phosphate [cytosol_0] + H+ [cytosol_0] + Spermidine [cytosol_0]. spermidine transport via ABC system (EC 3.6.3.31), encoded by Serratia_liquefaciens_S38_bc38__testmultiplegenomes.RAST.CDS.1347 and Serratia_liquefaciens_S38_bc38__testmultiplegenomes.RAST.CDS.1345 and Serratia_liquefaciens_S38_bc38__testmultiplegenomes.RAST.CDS.1346.
- H+ [extracellular_0] + Spermidine [cytosol_0] <-> H+ [cytosol_0] + Spermidine [extracellular_0]. spermidine transport in via proton antiport, encoded by Serratia_liquefaciens_S38_bc38__testmultiplegenomes.RAST.CDS.90 or Serratia_liquefaciens_S38_bc38__testmultiplegenomes.RAST.CDS.91.
- PAN [extracellular_0] + Na+ [extracellular_0] <-> PAN [cytosol_0] + Na+ [cytosol_0]. Pantothenate sodium symporter (periplasm), encoded by Serratia_liquefaciens_S38_bc38__testmultiplegenomes.RAST.CDS.3515.
- H+ [cytosol_0] + PAN [cytosol_0] -> PAN [extracellular_0] + H+ [extracellular_0]. Pantothenate reversible transport via proton symport, encoded by unknown gene.
- H2O [cytosol_0] + ATP [cytosol_0] + Mg [extracellular_0] -> ADP [cytosol_0] + Phosphate [cytosol_0] + H+ [cytosol_0] + Mg [cytosol_0]. Mg2 plus importing ATPase (EC 3.6.3.2, 7.2.2.m), encoded by unknown gene.
- Mg [cytosol_0] <-> Mg [extracellular_0]. magnesium transport in/out via permease (no H+) (EC 1.A.35.-.-), encoded by Serratia_liquefaciens_S38_bc38__testmultiplegenomes.RAST.CDS.1375 or Serratia_liquefaciens_S38_bc38__testmultiplegenomes.RAST.CDS.261 or Serratia_liquefaciens_S38_bc38__testmultiplegenomes.RAST.CDS.324 or Serratia_liquefaciens_S38_bc38__testmultiplegenomes.RAST.CDS.2846.
- L-Malate [extracellular_0] + Na+ [extracellular_0] <-> L-Malate [cytosol_0] + Na+ [cytosol_0]. Na+/malate symporter, encoded by Serratia_liquefaciens_S38_bc38__testmultiplegenomes.RAST.CDS.2326.
- H+ [cytosol_0] + L-Malate [cytosol_0] -> H+ [extracellular_0] + L-Malate [extracellular_0]. Maltose permease MAL31 (EC 2.A.56.-.-), encoded by (Serratia_liquefaciens_S38_bc38__testmultiplegenomes.RAST.CDS.809 or Serratia_liquefaciens_S38_bc38__testmultiplegenomes.RAST.CDS.4129) or Serratia_liquefaciens_S38_bc38__testmultiplegenomes.RAST.CDS.2210 or Serratia_liquefaciens_S38_bc38__testmultiplegenomes.RAST.CDS.2326 or Serratia_liquefaciens_S38_bc38__testmultiplegenomes.RAST.CDS.2704.
- H2O [cytosol_0] + ATP [cytosol_0] + L-Isoleucine [extracellular_0] -> ADP [cytosol_0] + Phosphate [cytosol_0] + H+ [cytosol_0] + L-Isoleucine [cytosol_0]. nonpolar amino acid transporting ATPase (EC 3.6.3.22), encoded by Serratia_liquefaciens_S38_bc38__testmultiplegenomes.RAST.CDS.2796 or Serratia_liquefaciens_S38_bc38__testmultiplegenomes.RAST.CDS.2795 or Serratia_liquefaciens_S38_bc38__testmultiplegenomes.RAST.CDS.2798 or Serratia_liquefaciens_S38_bc38__testmultiplegenomes.RAST.CDS.2797 or Serratia_liquefaciens_S38_bc38__testmultiplegenomes.RAST.CDS.3076 or Serratia_liquefaciens_S38_bc38__testmultiplegenomes.RAST.CDS.2794.
- H+ [extracellular_0] + L-Isoleucine [cytosol_0] <-> H+ [cytosol_0] + L-Isoleucine [extracellular_0]. L-isoleucine transport in via proton antiport (vacuolar), encoded by Serratia_liquefaciens_S38_bc38__testmultiplegenomes.RAST.CDS.3705.
- H+ [extracellular_0] + L-Isoleucine [extracellular_0] -> L-Isoleucine [cytosol_0] + H+ [cytosol_0]. Branched chain amino acid:H+ symporter (Isoleucine), encoded by unknown gene.
- H2O [cytosol_0] + ATP [cytosol_0] + L-Valine [extracellular_0] -> ADP [cytosol_0] + Phosphate [cytosol_0] + H+ [cytosol_0] + L-Valine [cytosol_0]. nonpolar amino acid transporting ATPase (EC 3.6.3.22), encoded by Serratia_liquefaciens_S38_bc38__testmultiplegenomes.RAST.CDS.2796 or Serratia_liquefaciens_S38_bc38__testmultiplegenomes.RAST.CDS.2795 or Serratia_liquefaciens_S38_bc38__testmultiplegenomes.RAST.CDS.2798 or Serratia_liquefaciens_S38_bc38__testmultiplegenomes.RAST.CDS.2797 or Serratia_liquefaciens_S38_bc38__testmultiplegenomes.RAST.CDS.3076 or Serratia_liquefaciens_S38_bc38__testmultiplegenomes.RAST.CDS.2794.
- H+ [extracellular_0] + L-Valine [cytosol_0] <-> H+ [cytosol_0] + L-Valine [extracellular_0]. L-valine:proton antiport, encoded by Serratia_liquefaciens_S38_bc38__testmultiplegenomes.RAST.CDS.3705.
- L-Valine [extracellular_0] + H+ [extracellular_0] -> H+ [cytosol_0] + L-Valine [cytosol_0]. L-valine transport in via proton symport, encoded by unknown gene.